One subsystem of TRUNC_050 (petemeng/metagenomics-best-practices), a genome-scale metabolic model of an organism or community that the file does not name: 17 reactions and 2 genes.

1. NAD+ phosphohydrolase, EC 3.6.1.23, 3.6.1.9
   H2O + NAD => 2 H+ + AMP + Nicotinamide ribonucleotide  (cytosol)
   Genes: TRUNC_050__k141_31077_42 or TRUNC_050__k141_50134_60

2. FAD nucleotidohydrolase, EC 3.6.1.23, 3.6.1.9
   H2O + FAD => 2 H+ + AMP + FMN  (cytosol)
   Genes: TRUNC_050__k141_31077_42 or TRUNC_050__k141_50134_60

3. UDP-glucose glucophosphohydrolase, EC 3.6.1.23, 3.6.1.9
   H2O + UDP-glucose => 2 H+ + UMP + Glucose-1-phosphate  (cytosol)
   Genes: TRUNC_050__k141_31077_42 or TRUNC_050__k141_50134_60

4. GTP diphosphohydrolase (diphosphate-forming), EC 3.6.1.23, 3.6.1.9
   H2O + GTP => 2 H+ + PPi + GMP  (cytosol)
   Genes: TRUNC_050__k141_31077_42 or TRUNC_050__k141_50134_60

5. 3'-phosphoadenylyl-sulfate sulfohydrolase, EC 3.6.1.23, 3.6.1.9
   H2O + 3-phosphoadenylylsulfate => 2 H+ + Adenosine 3-5-bisphosphate + Sulfate  (cytosol)
   Genes: TRUNC_050__k141_31077_42 or TRUNC_050__k141_50134_60

6. Uridine triphosphate pyrophosphohydrolase, EC 3.6.1.23, 3.6.1.9
   H2O + UTP => 2 H+ + PPi + UMP  (cytosol)
   Genes: TRUNC_050__k141_31077_42 or TRUNC_050__k141_50134_60

7. Inosine 5'-triphosphate pyrophosphohydrolase, EC 3.6.1.23, 3.6.1.9
   H2O + ITP => 2 H+ + PPi + IMP  (cytosol)
   Genes: TRUNC_050__k141_31077_42 or TRUNC_050__k141_50134_60

8. dCDP nucleotidohydrolase, EC 3.6.1.9, 3.6.1.12, 3.6.1.65
   H2O + dCDP => 2 H+ + Phosphate + dCMP  (cytosol)
   Genes: TRUNC_050__k141_31077_42

9. dCTP nucleotidohydrolase, EC 3.6.1.9, 3.6.1.12, 3.6.1.65
   H2O + dCTP => 2 H+ + PPi + dCMP  (cytosol)
   Genes: TRUNC_050__k141_31077_42

10. 2'-Deoxyguanosine 5'-triphosphate diphosphohydrolase, EC 3.6.1.23, 3.6.1.9
   H2O + dGTP => 2 H+ + PPi + dGMP  (cytosol)
   Genes: TRUNC_050__k141_31077_42 or TRUNC_050__k141_50134_60

11. dUTP nucleotidohydrolase, EC 3.6.1.23, 3.6.1.9
   H2O + dUTP => 2 H+ + PPi + dUMP  (cytosol)
   Genes: TRUNC_050__k141_31077_42 or TRUNC_050__k141_50134_60

12. XTP pyrophosphohydrolase, EC 3.6.1.23, 3.6.1.9
   H2O + XTP => 2 H+ + PPi + XMP  (cytosol)
   Genes: TRUNC_050__k141_31077_42 or TRUNC_050__k141_50134_60

13. Deamino-NAD+ nucleotidohydrolase, EC 3.6.1.23, 3.6.1.9
   H2O + Deamido-NAD => 2 H+ + AMP + Nicotinate ribonucleotide  (cytosol)
   Genes: TRUNC_050__k141_31077_42 or TRUNC_050__k141_50134_60

14. Dephospho-CoA nucleotidohydrolase, EC 3.6.1.23, 3.6.1.9
   H2O + Dephospho-CoA => 2 H+ + AMP + Phosphopantetheine  (cytosol)
   Genes: TRUNC_050__k141_31077_42 or TRUNC_050__k141_50134_60

15. 2'-Deoxyinosine-5'-triphosphate pyrophosphohydrolase, EC 3.6.1.23, 3.6.1.9
   H2O + dITP => 2 H+ + PPi + dIMP  (cytosol)
   Genes: TRUNC_050__k141_31077_42 or TRUNC_050__k141_50134_60

16. Dinucleotide nucleotidohydrolase, EC 3.6.1.23, 3.6.1.9
   H2O + Dinucleotide => 2 Mononucleotide  (cytosol)
   Genes: TRUNC_050__k141_31077_42 or TRUNC_050__k141_50134_60

17. inosine triphosphate pyrophosphatase, EC 3.6.1.23, 3.6.1.9
   H2O + 6-Thioinosine-5'-triphosphate => H+ + PPi + 6-Thioinosine 5'-monophosphate  (cytosol)
   Genes: TRUNC_050__k141_31077_42 or TRUNC_050__k141_50134_60

Subsystem: pyrimidine deoxyribonucleotides dephosphorylation